AGORA2 Escherichia coli BCE001 MS16: Others
Organism: Escherichia coli BCE001 MS16
6 reactions and 8 genes.

1. Carnityl-CoA dehydratse, EC 4.2.1.149
   L-Carnitinyl-CoA <=> crotonobetainyl-CoA + Water  (cytosol)
   Genes: ECBCE001MS16_RS24400 or WP_000004397.1

2. 2,3-dihydroxybenzoate adenylate synthase, EC 2.7.7.58
   2,3-Dihydroxybenzoate + ATP + proton => (2,3-Dihydroxybenzoyl)adenylate + Diphosphate  (cytosol)
   Genes: ECBCE001MS16_RS02610

3. Protein arginine iminohydrolase
   L-Arginyl-Protein + Water + proton <=> Ammonium + Protein L-citrulline  (cytosol)
   Genes: ECBCE001MS16_RS01825

4. NADPH protein-disulfide oxidoreductase
   Nicotinamide adenine dinucleotide phosphate + Protein dithiol <=> proton + Nicotinamide adenine dinucleotide phosphate - reduced + Protein disulfide  (cytosol)
   Genes: ECBCE001MS16_RS22910

5. triphosphoribosyl-dephospho-CoA synthase
   ATP + Dephospho-CoA + proton <=> Adenine + 2-(5-triphosphoribosyl)-3-dephospho-CoA  (cytosol)
   Genes: WP_001295473.1 or ECBCE001MS16_RS13270

6. Peptide-methionine thioredoxin-disulfide S-oxidoreductase
   Water + Peptide-L-methionine + Oxidized thioredoxin <=> Peptide-L-methionine (R)-S-oxide + Reduced thioredoxin  (cytosol)
   Genes: ECBCE001MS16_RS09400